One subsystem of 1549855.20 (emmamglass/ProbioticsAndWomensHealth), a genome-scale metabolic model of Haematospirillum jordaniae: 19 reactions and 26 genes.
The model file names no subsystems; reactions are grouped by the subsystem or pathway that their identifiers have in BiGG, VMH, KEGG or MetaCyc, so a group may be only a fragment of its pathway.
Identifiers like hjo:AY555_02240 are KEGG genes, often of other species, which seem to stand in for this genome's matching genes.

1. L-Arogenate hydro-lyase (decarboxylating), EC 4.2.1.51, 4.2.1.91
   Pretyrosine + H+ → L-Phenylalanine + H2O + CO2  (cytosol)
   Genes: hjo:AY555_02240 or alq:C7Y71_000395 or ncb:C0V82_24565 or mgry:MSR1_38930 or pnr:AT302_07245 or ful:C4N20_13790 or bra:BRADO3810 or hjo:AY555_01370

2. Shikimate 5-Dehydrogenase, EC 1.1.1.25, 1.1.1.282
   Shikimate + NADP ⇌ 3-Dehydroshikimate + NADPH + H+  (cytosol)
   Genes: tig:THII_0952 or hjo:AY555_03815 or ptp:RCA23_c30470

3. 3-DEHYDROQUINATE-DEHYDRATASE-RXN, EC 4.2.1.10
   5-Dehydroquinate ⇌ H2O + 3-Dehydroshikimate  (cytosol)
   Genes: hjo:AY555_09225

4. Dahpsyn-Rxn.N, EC 2.5.1.54, 4.1.2.15
   H2O + Phosphoenolpyruvate + D-Erythrose4-phosphate → DAHP + Phosphate  (cytosol)
   Genes: hjo:AY555_07020

5. 3-Dehydroquinate-Synthase-Rxn.D, EC 4.2.3.4
   DAHP → Phosphate + 5-Dehydroquinate  (cytosol)
   Genes: hjo:AY555_01625

6. Arogenate dehydrogenase, EC 1.3.1.43, 1.3.1.79
   NAD + Pretyrosine → NADH + CO2 + L-Tyrosine  (cytosol)
   Genes: hjo:AY555_05305

7. ATP:shikimate 3-phosphotransferase, EC 2.7.1.71
   ATP + Shikimate ⇌ ADP + H+ + 3-phosphoshikimate  (cytosol)
   Genes: hjo:AY555_01620

8. 3-Phosphoshikimate 1-Carboxyvinyltransferase, EC 2.5.1.19
   3-phosphoshikimate + Phosphoenolpyruvate → Phosphate + 5-O--1-Carboxyvinyl-3-phosphoshikimate  (cytosol)
   Genes: hjo:AY555_02655

9. Chorismate Synthase, EC 4.2.3.5
   5-O--1-Carboxyvinyl-3-phosphoshikimate → Phosphate + Chorismate  (cytosol)
   Genes: hjo:AY555_05880

10. ANS, EC 4.1.3.27
   L-Glutamine + Chorismate → Pyruvate + L-Glutamate + H+ + Anthranilate  (cytosol)
   Genes: hjo:AY555_08895 or hjo:AY555_08915

11. ANPRT, EC 2.4.2.18
   Anthranilate + PRPP → N-5-phosphoribosyl-anthranilate + PPi + H+  (cytosol)
   Genes: sat:SYN_02590 or hjo:AY555_08920

12. Pra Isomerase, EC 5.3.1.24
   N-5-phosphoribosyl-anthranilate ⇌ 1-(2-carboxyphenylamino)-1-deoxyribulose 5-phosphate  (cytosol)
   Genes: hjo:AY555_01785

13. 1-(2-Carboxyphenylamino)-1-deoxy-D-ribulose-5-phosphate, EC 4.1.1.48
   1-(2-carboxyphenylamino)-1-deoxyribulose 5-phosphate + H+ → H2O + CO2 + Indoleglycerol phosphate  (cytosol)
   Genes: hjo:AY555_08925

14. (1S,2R)-1-C-(Indol-3-Yl)Glycerol 3-Phosphate D-Glyceraldehyde-3-Phosphate-Lyase, EC 4.1.2.8, 4.2.1.20
   Indoleglycerol phosphate ⇌ indol + Glyceraldehyde3-phosphate  (cytosol)
   Genes: hjo:AY555_01390 or hjo:AY555_01385

15. L-Serine hydro-lyase (adding indoleglycerol-phosphate), EC 4.2.1.122, 4.2.1.20
   L-Serine + indol → L-Tryptophan + H2O  (cytosol)
   Genes: hjo:AY555_01390 or hjo:AY555_01385

16. Chorismate Pyruvate-Lyase (Amino-Accepting; Anthranilate-Forming), EC 4.1.3.27
   NH3 + Chorismate → H2O + Pyruvate + H+ + Anthranilate  (cytosol)
   Genes: hjo:AY555_08895 or hjo:AY555_08915

17. Chorismate Mutase, EC 5.4.99.5
   Chorismate → Prephenate  (cytosol)
   Genes: mgry:MSR1_38930

18. Prephenate Dehydratase, EC 4.2.1.51, 4.2.1.91
   Prephenate + H+ → Phenylpyruvate + H2O + CO2  (cytosol)
   Genes: hjo:AY555_02240 or alq:C7Y71_000395 or ncb:C0V82_24565 or mgry:MSR1_38930 or pnr:AT302_07245 or ful:C4N20_13790 or bra:BRADO3810 or hjo:AY555_01370

19. Prephenate Dehydrogenase, EC 1.3.1.12
   NAD + Prephenate → NADH + CO2 + p-hydroxyphenylpyruvate  (cytosol)
   Genes: hjo:AY555_05305

Genes: hjo:AY555_02240, alq:C7Y71_000395, ncb:C0V82_24565, mgry:MSR1_38930, pnr:AT302_07245, ful:C4N20_13790, bra:BRADO3810, hjo:AY555_01370, tig:THII_0952, hjo:AY555_03815, ptp:RCA23_c30470, sat:SYN_02590, hjo:AY555_08920, hjo:AY555_01390, hjo:AY555_01385, hjo:AY555_05880, hjo:AY555_08895, hjo:AY555_08915, hjo:AY555_07020, hjo:AY555_05305, hjo:AY555_08925, hjo:AY555_09225, hjo:AY555_02655, hjo:AY555_01785, hjo:AY555_01620, hjo:AY555_01625

Subsystem: Phenylalanine, tyrosine and tryptophan biosynthesis